Cardiolipin Biosynthesis CL(10:0/i-12:0/a-13:0/i-13:0) (SMP0180358)

Organism: Homo sapiens
Category: Metabolite Pathway / Metabolic

Description:
Cardiolipin (CL) is an important component of the inner mitochondrial membrane where it constitutes about 20% of the total lipid composition. It is essential for the optimal function of numerous enzymes that are involved in mitochondrial energy metabolism (Wikipedia). Cardiolipin biosynthesis occurs mainly in the mitochondria, but there also exists an alternative synthesis route for CDP-diacylglycerol that takes place in the endoplasmic reticulum. This second route may supplement this pathway. All membrane-localized enzymes are coloured dark green in the image. First, dihydroxyacetone phosphate (or glycerone phosphate) from glycolysis is used by the cytosolic enzyme glycerol-3-phosphate dehydrogenase [NAD(+)] to synthesize sn-glycerol 3-phosphate. Second, the mitochondrial outer membrane enzyme glycerol-3-phosphate acyltransferase esterifies an acyl-group to the sn-1 position of sn-glycerol 3-phosphate to form 1-acyl-sn-glycerol 3-phosphate (lysophosphatidic acid or LPA). Third, the enzyme 1-acyl-sn-glycerol-3-phosphate acyltransferase converts LPA into phosphatidic acid (PA or 1,2-diacyl-sn-glycerol 3-phosphate) by esterifying an acyl-group to the sn-2 position of the glycerol backbone. PA is then transferred to the inner mitochondrial membrane to continue cardiolipin synthesis. Fourth, magnesium-dependent phosphatidate cytidylyltransferase catalyzes the conversion of PA into CDP-diacylglycerol. Fifth, CDP-diacylglycerol--glycerol-3-phosphate 3-phosphatidyltransferase synthesizes phosphatidylglycerophosphate (PGP). Sixth, phosphatidylglycerophosphatase and protein-tyrosine phosphatase dephosphorylates PGP to form phosphatidylglycerol (PG). Last, cardiolipin synthase catalyzes the synthesis of cardiolipin by transferring a phosphatidyl group from a second CDP-diacylglycerol to PG. It requires a divalent metal cation cofactor.

Reactions among these elements:
1. Dihydroxyacetone phosphate + NADH => Glycerol 3-phosphate + NAD; enzyme: Glycerol-3-phosphate dehydrogenase [NAD(+)], cytoplasmic (GPD1)
2. Decanoyl-CoA + Glycerol 3-phosphate => Coenzyme A + LysoPA(10:0/0:0); enzyme: Glycerol-3-phosphate acyltransferase (GPAM), glycerol-3-phosphate acyltransferase
3. LysoPA(10:0/0:0) + Isododecanoyl-CoA => Coenzyme A + PA(10:0/i-12:0); enzyme: 1-Acyl-sn-glycerol-3-phosphate acyltransferase epsilon

Proteins:
Glycerol-3-phosphate dehydrogenase [NAD(+)], cytoplasmic (GPD1, P21695); 1-Acyl-sn-glycerol-3-phosphate acyltransferase epsilon (AGPAT5, Q9NUQ2); Phosphatidate cytidylyltransferase 2 (CDS2, O95674); CDP-diacylglycerol--glycerol-3-phosphate 3-phosphatidyltransferase, mitochondrial (PGS1, Q32NB8); Phosphatidylglycerophosphatase and protein-tyrosine phosphatase 1 (PTPMT1, Q8WUK0); Cardiolipin synthase (CRLS1, Q9UJA2); Glycerol-3-phosphate acyltransferase

Genes in the diagram:
GPAM

Metabolites:
CDP-DG(a-13:0/i-13:0); Coenzyme A; Cytidine monophosphate; Cytidine triphosphate; Decanoyl-CoA; Dihydroxyacetone phosphate; Glycerol 3-phosphate; Hydrogen Ion; Isododecanoyl-CoA; LysoPA(10:0/0:0); NAD; NADH; PA(10:0/i-12:0); PG(16:0/16:0); Phosphate; Pyrophosphate; Water

References:
PMID 16678169, PMID 21173190, PMID 22409430, PMID 18238778, PMID 24549054, PMID 7772607, PMID 14702039, PMID 17974005